# De Novo Triacylglycerol Biosynthesis TG(20:4(8Z,11Z,14Z,17Z)/22:4(7Z,10Z,13Z,16Z)/20:5(5Z,8Z,11Z,14Z,17Z)) (SMP0158112)

Organism: Bos taurus
Category: Metabolite Pathway / Metabolic
Propagated by homology from SMP0025980

## Summary
A triglyceride (TG, triacylglycerol, TAG, or triacylglyceride) is an ester derived from glycerol and three fatty acids. Triglycerides are the main constituents of body fat in humans and other animals, as well as vegetable fat. They are also present in the blood to enable the bidirectional transference of adipose fat and blood glucose from the liver, and are a major component of human skin oils. (Wikipedia) De novo biosynthesis of triglycerides is also known as the phosphatidic acid pathway, and it is mainly associated with the liver and adipose tissue. All membrane-localized enzymes are coloured dark green in the image. First, dihydroxyacetone phosphate (or glycerone phosphate) from glycolysis is used by the cytosolic enzyme glycerol-3-phosphate dehydrogenase [NAD(+)] to synthesize sn-glycerol 3-phosphate. Second, the mitochondrial outer membrane enzyme glycerol-3-phosphate acyltransferase esterifies an acyl-group to the sn-1 position of sn-glycerol 3-phosphate to form 1-acyl-sn-glycerol 3-phosphate (lysophosphatidic acid or LPA). The next three steps are localized to the endoplasmic reticulum membrane. The enzyme 1-acyl-sn-glycerol-3-phosphate acyltransferase converts LPA into phosphatidic acid (1,2-diacyl-sn-glycerol 3-phosphate) by esterifying an acyl-group to the sn-2 position of the glycerol backbone. Next, magnesium-dependent phosphatidate phosphatase catalyzes the conversion of phosphatidic acid into diacylglycerol. Last, the enzyme diacylglycerol O-acyltransferase synthesizes triacylglycerol from diacylglycerol and a fatty acyl-CoA.

## Reactions among these elements
1. Dihydroxyacetone phosphate + NADH => Glycerol 3-phosphate + NAD; enzyme: Glycerol-3-phosphate dehydrogenase [NAD(+)], cytoplasmic (GPD1)
2. Eicosatetraenoyl-CoA + Glycerol 3-phosphate => Coenzyme A + LysoPA(20:4(8Z,11Z,14Z,17Z)/0:0); enzyme: Glycerol-3-phosphate acyltransferase (GNPAT)
3. LysoPA(20:4(8Z,11Z,14Z,17Z)/0:0) + Adrenoyl-CoA => Coenzyme A + PA(20:4(8Z,11Z,14Z,17Z)/22:4(7Z,10Z,13Z,16Z)); enzyme: 1-Acyl-sn-glycerol-3-phosphate acyltransferase (AGPAT1)
4. PA(20:4(8Z,11Z,14Z,17Z)/22:4(7Z,10Z,13Z,16Z)) + Water => DG(20:4(8Z,11Z,14Z,17Z)/22:4(7Z,10Z,13Z,16Z)/0:0) + Phosphate; enzyme: Phosphatidate phosphatase
5. DG(20:4(8Z,11Z,14Z,17Z)/22:4(7Z,10Z,13Z,16Z)/0:0) + Eicosapentaenoyl-CoA => TG(20:4(8Z,11Z,14Z,17Z)/22:4(7Z,10Z,13Z,16Z)/20:5(5Z,8Z,11Z,14Z,17Z)) + Coenzyme A; enzyme: Diacylglycerol O-acyltransferase

## Proteins
Glycerol-3-phosphate dehydrogenase [NAD(+)], cytoplasmic (GPD1, Q5EA88)

## Metabolites
Adrenoyl-CoA; Coenzyme A; DG(20:4(8Z,11Z,14Z,17Z)/22:4(7Z,10Z,13Z,16Z)/0:0); Dihydroxyacetone phosphate; Eicosapentaenoyl-CoA; Eicosatetraenoyl-CoA; Glycerol 3-phosphate; Hydrogen Ion; LysoPA(20:4(8Z,11Z,14Z,17Z)/0:0); NAD; NADH; PA(20:4(8Z,11Z,14Z,17Z)/22:4(7Z,10Z,13Z,16Z)); Phosphate; TG(20:4(8Z,11Z,14Z,17Z)/22:4(7Z,10Z,13Z,16Z)/20:5(5Z,8Z,11Z,14Z,17Z)); Water

## References
PMID 16305752, PMID 16276094, PMID 11860120, PMID 19393038, PMID 11827942, PMID 12077321